De Novo Triacylglycerol Biosynthesis TG(20:2(11Z,14Z)/18:4(6Z,9Z,12Z,15Z)/22:4(7Z,10Z,13Z,16Z)) (SMP0160298)

Organism: Bos taurus
Category: Metabolite Pathway / Metabolic
Propagated by homology from SMP0034648

Description:
A triglyceride (TG, triacylglycerol, TAG, or triacylglyceride) is an ester derived from glycerol and three fatty acids. Triglycerides are the main constituents of body fat in humans and other animals, as well as vegetable fat. They are also present in the blood to enable the bidirectional transference of adipose fat and blood glucose from the liver, and are a major component of human skin oils. (Wikipedia) De novo biosynthesis of triglycerides is also known as the phosphatidic acid pathway, and it is mainly associated with the liver and adipose tissue. All membrane-localized enzymes are coloured dark green in the image. First, dihydroxyacetone phosphate (or glycerone phosphate) from glycolysis is used by the cytosolic enzyme glycerol-3-phosphate dehydrogenase [NAD(+)] to synthesize sn-glycerol 3-phosphate. Second, the mitochondrial outer membrane enzyme glycerol-3-phosphate acyltransferase esterifies an acyl-group to the sn-1 position of sn-glycerol 3-phosphate to form 1-acyl-sn-glycerol 3-phosphate (lysophosphatidic acid or LPA). The next three steps are localized to the endoplasmic reticulum membrane. The enzyme 1-acyl-sn-glycerol-3-phosphate acyltransferase converts LPA into phosphatidic acid (1,2-diacyl-sn-glycerol 3-phosphate) by esterifying an acyl-group to the sn-2 position of the glycerol backbone. Next, magnesium-dependent phosphatidate phosphatase catalyzes the conversion of phosphatidic acid into diacylglycerol. Last, the enzyme diacylglycerol O-acyltransferase synthesizes triacylglycerol from diacylglycerol and a fatty acyl-CoA.

Reactions among these elements:
1. Dihydroxyacetone phosphate + NADH => Glycerol 3-phosphate + NAD; catalysed by Glycerol-3-phosphate dehydrogenase [NAD(+)], cytoplasmic (GPD1)
2. Eicosadienoyl-CoA + Glycerol 3-phosphate => Coenzyme A + LysoPA(20:2(11Z,14Z)/0:0); catalysed by Glycerol-3-phosphate acyltransferase (GNPAT)
3. LysoPA(20:2(11Z,14Z)/0:0) + Stearidonoyl-CoA => Coenzyme A + PA(20:2(11Z,14Z)/18:4(6Z,9Z,12Z,15Z)); catalysed by 1-Acyl-sn-glycerol-3-phosphate acyltransferase
4. PA(20:2(11Z,14Z)/18:4(6Z,9Z,12Z,15Z)) + Water => DG(20:2(11Z,14Z)/18:4(6Z,9Z,12Z,15Z)/0:0) + Phosphate; catalysed by Phosphatidate phosphatase
5. DG(20:2(11Z,14Z)/18:4(6Z,9Z,12Z,15Z)/0:0) + Adrenoyl-CoA => TG(20:2(11Z,14Z)/18:4(6Z,9Z,12Z,15Z)/22:4(7Z,10Z,13Z,16Z)) + Coenzyme A; catalysed by Diacylglycerol O-acyltransferase

Proteins:
Glycerol-3-phosphate dehydrogenase [NAD(+)], cytoplasmic (GPD1, Q5EA88)

Metabolites:
Adrenoyl-CoA; Coenzyme A; DG(20:2(11Z,14Z)/18:4(6Z,9Z,12Z,15Z)/0:0); Dihydroxyacetone phosphate; Eicosadienoyl-CoA; Glycerol 3-phosphate; Hydrogen Ion; LysoPA(20:2(11Z,14Z)/0:0); NAD; NADH; PA(20:2(11Z,14Z)/18:4(6Z,9Z,12Z,15Z)); Phosphate; Stearidonoyl-CoA; TG(20:2(11Z,14Z)/18:4(6Z,9Z,12Z,15Z)/22:4(7Z,10Z,13Z,16Z)); Water

References:
PMID 16305752, PMID 16276094, PMID 11860120, PMID 19393038, PMID 11827942, PMID 12077321